Pathway: Phosphotransferase system (PTS) - Borrelia miyamotoi LB-2001
KEGG pathway bmo02060
Organism: Borrelia miyamotoi LB-2001 (Prokaryotes > Bacteria > Spirochaetota > Borrelia)
The steps and any description are KEGG's general ones. This genome's genes are matched to them by orthology.
Only part of this genome's gene assignments is listed here.
Class: Environmental Information Processing > Membrane transport

[Interactions and regulation (reference wiring, genes placed by orthology)]
- I871_03280 [fruK] is linked to beta-D-Fructose 1,6-bisphosphate (relation type not given).

[Genes]
- I871_03280: 1-phosphofructokinase [K00882; EC 2.7.1.56]
